Folate Metabolism in Enterococcus faecalis ATCC 29212
Subsystem of Enterococcus faecalis ATCC 29212 (maitevs/proyecto_redes), a genome-scale metabolic model of Enterococcus faecalis ATCC 29212. It holds 17 reactions and 20 genes.
The model file names no subsystems; reactions are grouped by the subsystem or pathway that their identifiers have in BiGG, VMH, KEGG or MetaCyc, so a group may be only a fragment of its pathway.

1. Glutamate formiminotransferase (EC 2.1.2.5) @ Glutamate formyltransferase
   L-glutamate + 5-Formiminotetrahydrofolate ⇌ 5,6,7,8-Tetrahydrofolate + N-formimino glutamate  (cytosol)
   Genes: BQ6123_RS11810 or WP_002365369.1

2. TetrahydrofolateL-glutamate gamma-ligase (ADP-forming), EC 6.3.2.17
   ATP-energy + L-glutamate + 5,6,7,8-Tetrahydrofolate → ADP + Proton + Hydrogenphosphate + Tetrahydrofolyl-[Glu](2)  (cytosol)
   Genes: 1201292.3.2424_11_19.peg

3. Formate-Tetrahydrofolate Ligase
   ATP-energy + Formate + 5,6,7,8-Tetrahydrofolate → 10-Formyltetrahydrofolate + ADP + Hydrogenphosphate  (cytosol)
   Genes: WP_075578533.1 or BQ6123_RS03030

4. Folylpolyglutamate Synthetase (10Fthf)
   10-Formyltetrahydrofolate + ATP-energy + 4 L-glutamate → 10-formyltetrahydrofolate-[Glu](5) + ADP + Proton + 3 Water + Hydrogenphosphate  (cytosol)
   Genes: BQ6123_RS12230 and BQ6123_RS12230

5. Methenyltetrahydrofolate Cyclohydrolase, EC 1.5.1.15, 3.5.4.9
   Water + 5,10-Methenyltetrahydrofolate ⇌ 10-Formyltetrahydrofolate + Proton  (cytosol)
   Genes: (BQ6123_RS03030 or WP_075578533.1) or (BQ6123_RS05170 and BQ6123_RS05170)

6. Glycine Cleavage System, EC 1.4.4.2, 1.8.1.4, 2.1.2.10
   Glycine + Nicotinamide adenine dinucleotide + 5,6,7,8-Tetrahydrofolate → Carbon dioxide + 5,10-Methylenetetrahydrofolate + Nicotinamide adenine dinucleotide - reduced + Ammonium  (cytosol)
   Genes: BQ6123_RS03310 or WP_002366811.1

7. Methylenetetrahydrofolate Dehydrogenase (NADP), EC 1.5.1.5
   5,10-Methylenetetrahydrofolate + Nicotinamide adenine dinucleotide phosphate ⇌ 5,10-Methenyltetrahydrofolate + Nicotinamide adenine dinucleotide phosphate - reduced  (cytosol)
   Genes: BQ6123_RS05170 and BQ6123_RS05170

8. Aminomethyltransferase
   5-formyltetrahydrofolate(2-) + Proton ⇌ Water + 5,10-Methenyltetrahydrofolate  (cytosol)
   Genes: WP_002366811.1 or BQ6123_RS03310

9. Rxn03005
   N2-Formyl-N1-(5-phospho-D-ribosyl)glycinamide + 2 Proton + 5,6,7,8-Tetrahydrofolate ⇌ N1-(5-Phospho-D-ribosyl)glycinamide + Water + 5,10-Methenyltetrahydrofolate  (cytosol)
   Genes: BQ6123_RS03310 or WP_002366811.1

10. 5-Methyltetrahydrofolate:NAD+ Oxidoreductase / Ec:1.5.1.20
   Nicotinamide adenine dinucleotide + 5-Methyltetrahydrofolate ⇌ Proton + Nicotinamide adenine dinucleotide - reduced + 5,10-Methylenetetrahydrofolate  (cytosol)

11. 5-Formyltetrahydrofolate:L-glutamate N-formiminotransferase
   5-formyltetrahydrofolate(2-) + L-glutamate ⇌ Proton + N-Formyl-L-glutamate + 5,6,7,8-Tetrahydrofolate  (cytosol)
   Genes: BQ6123_RS11810 or WP_002365369.1

12. Dihydrofolate reductase
   7,8-Dihydrofolate + Nicotinamide adenine dinucleotide phosphate ⇌ Folate + Nicotinamide adenine dinucleotide phosphate - reduced  (cytosol)
   Genes: WP_002360302.1 or BQ6123_RS02295

13. 5-Formethyltetrahydrofolate Cyclo-Ligase, EC 6.3.3.2
   5-formyltetrahydrofolate(2-) + ATP-energy → ADP + 5,10-Methenyltetrahydrofolate + Hydrogenphosphate  (cytosol)
   Genes: WP_075578798.1 or BQ6123_RS13610

14. 2-amino-4-hydroxy-6-hydroxymethyldihydropteridine diphosphokinase
   2-Amino-4-hydroxy-6-hydroxymethyl-7,8-dihydropteridine + ATP-energy → 2-Amino-4-hydroxy-6-hydroxymethyl-7,8-dihydropteridine diphosphate + AMP + Proton  (cytosol)
   Genes: 1201292.3.1019.peg

15. Dihydropteroate synthase, EC 2.5.1.15
   2-Amino-4-hydroxy-6-hydroxymethyl-7,8-dihydropteridine diphosphate + 4-Aminobenzoate → Dihydropteroate + Diphosphate  (cytosol)
   Genes: 1201292.3.1022.peg

16. Alkaline phosphatase (Dihydroneopterin), EC 3.1.3.1
   7,8-dihydroneopterin 3-triphosphate(4-) + 3 Water → Dihydroneopterin + 2 Proton + 3 Hydrogenphosphate  (cytosol)
   Genes: BQ6123_RS12640 or WP_075578764.1 or WP_002360109.1

17. Meso-diaminopimelate D-dehydrogenase
   Meso-2,6-Diaminoheptanedioate + Water + Nicotinamide adenine dinucleotide phosphate ⇌ Proton + L-2-Amino-6-oxopimelate + Nicotinamide adenine dinucleotide phosphate - reduced + Ammonium  (cytosol)
   Genes: 1201292.3.416.peg or 1201292.3.417.peg

Genes: BQ6123_RS11810, WP_002365369.1, WP_002360302.1, BQ6123_RS02295, 1201292.3.1022.peg, BQ6123_RS12230, 1201292.3.2424_11_19.peg, WP_075578798.1, BQ6123_RS13610, 1201292.3.1019.peg, BQ6123_RS03030, WP_075578533.1, BQ6123_RS05170, BQ6123_RS12640, WP_075578764.1, WP_002360109.1, 1201292.3.416.peg, 1201292.3.417.peg, BQ6123_RS03310, WP_002366811.1